A KEGG organism pathway
Organism: Pseudomonas putida GB-1 (Prokaryotes > Bacteria > other Gammaproteobacteria > Pseudomonas)
Genes are placed on KEGG's reference pathway by orthology. The organism may not use every step.

[Reaction sequence 1]
Step 1: L-Arginine => N2-Succinyl-L-arginine. Succinyl-CoA + L-Arginine <=> CoA + N2-Succinyl-L-arginine (R00832, EC 2.3.1.109). Catalysed by arginine N-succinyltransferase: PputGB1_3984, PputGB1_3985.
Step 2: N2-Succinyl-L-arginine => N2-Succinyl-L-ornithine. N2-Succinyl-L-arginine + 2 H2O <=> N2-Succinyl-L-ornithine + CO2 + 2 Ammonia (R04189, EC 3.5.3.23). Catalysed by succinylarginine dihydrolase: PputGB1_3982.
Step 3: N2-Succinyl-L-ornithine => N-Succinyl-L-glutamate 5-semialdehyde. N2-Succinyl-L-ornithine + 2-Oxoglutarate <=> N-Succinyl-L-glutamate 5-semialdehyde + L-Glutamate (R04217, EC 2.6.1.81). Catalysed by succinylornithine aminotransferase: PputGB1_3986.
Step 4: N-Succinyl-L-glutamate 5-semialdehyde => N-Succinyl-L-glutamate. N-Succinyl-L-glutamate 5-semialdehyde + NAD+ + H2O <=> N-Succinyl-L-glutamate + NADH + H+ (R05049, EC 1.2.1.71). Catalysed by succinylglutamic semialdehyde dehydrogenase: PputGB1_3983.
Step 5: N-Succinyl-L-glutamate => L-Glutamate. N-Succinyl-L-glutamate + H2O <=> L-Glutamate + Succinate (R00411, EC 3.5.1.96). Catalysed by succinylglutamate desuccinylase: PputGB1_3980.

[Reaction sequence 2]
Step 1: L-Glutamate => L-Glutamyl 5-phosphate. ATP + L-Glutamate <=> ADP + L-Glutamyl 5-phosphate (R00239, EC 2.7.2.11). Catalysed by glutamate 5-kinase: PputGB1_0723.
Step 2: L-Glutamyl 5-phosphate => L-Glutamate 5-semialdehyde. L-Glutamate 5-semialdehyde + Orthophosphate + NADP+ <=> L-Glutamyl 5-phosphate + NADPH + H+ (R03313, EC 1.2.1.41). Catalysed by glutamate-5-semialdehyde dehydrogenase: PputGB1_4864.
Step 3: L-Glutamate 5-semialdehyde <=> (S)-1-Pyrroline-5-carboxylate. L-Glutamate 5-semialdehyde <=> (S)-1-Pyrroline-5-carboxylate + H2O (R03314). Non-enzymatic.
Step 4: (S)-1-Pyrroline-5-carboxylate <=> L-Proline. L-Proline + NADP+ <=> (S)-1-Pyrroline-5-carboxylate + NADPH + H+ (R01251, EC 1.5.1.2). Catalysed by pyrroline-5-carboxylate reductase: PputGB1_5145.

[Reaction sequence 3]
Step 1: L-Proline => (S)-1-Pyrroline-5-carboxylate. L-Proline + Quinone <=> (S)-1-Pyrroline-5-carboxylate + Hydroquinone (R01253, EC 1.5.5.2). Catalysed by RHH-type transcriptional regulator, proline utilization regulon repressor / proline dehydrogenase / delta 1-pyrroline-5-carboxylate dehydrogenase: PputGB1_4996.
Step 2: (S)-1-Pyrroline-5-carboxylate <=> L-Glutamate 5-semialdehyde. L-Glutamate 5-semialdehyde <=> (S)-1-Pyrroline-5-carboxylate + H2O (R03314). Non-enzymatic.
Step 3: L-Glutamate 5-semialdehyde => L-Glutamate. L-Glutamate 5-semialdehyde + NADP+ + H2O <=> L-Glutamate + NADPH + H+ (R13148, EC 1.2.1.88). Catalysed by RHH-type transcriptional regulator, proline utilization regulon repressor / proline dehydrogenase / delta 1-pyrroline-5-carboxylate dehydrogenase: PputGB1_4996.

[Reaction sequence 4 (genes listed for only part of it)]
Step 1: L-Arginine => Agmatine. L-Arginine <=> Agmatine + CO2 (R00566, EC 4.1.1.19). Catalysed by arginine decarboxylase: PputGB1_3712; arginine decarboxylase: PputGB1_0612.
Step 2: Agmatine => Putrescine. Agmatine + H2O <=> Putrescine + Urea (R01157, EC 3.5.3.11). Catalysed by agmatinase: PputGB1_1820, PputGB1_3103.
Step 3: New starting compound: S-Adenosyl-L-methionine => S-Adenosylmethioninamine. Reaction R00178. No gene is listed for this step.
Step 4: S-Adenosylmethioninamine + Putrescine => Spermidine. S-Adenosylmethioninamine + Putrescine <=> 5'-Methylthioadenosine + Spermidine (R01920, EC 2.5.1.16). Catalysed by spermidine synthase: PputGB1_3050.

[Reaction sequence 5 (genes listed for only part of it)]
Step 1: Putrescine => gamma-L-Glutamylputrescine. Reaction R07414. No gene is listed for this step.
Step 2: gamma-L-Glutamylputrescine => gamma-Glutamyl-gamma-aminobutyraldehyde. gamma-L-Glutamylputrescine + H2O + Oxygen <=> gamma-Glutamyl-gamma-aminobutyraldehyde + Ammonia + Hydrogen peroxide (R07415, EC 1.4.3.-). Catalysed by gamma-glutamylputrescine oxidase: PputGB1_3508, PputGB1_3524, PputGB1_5325, PputGB1_4055, PputGB1_2579, PputGB1_2709.
Step 3: gamma-Glutamyl-gamma-aminobutyraldehyde => 4-(L-gamma-Glutamylamino)butanoate. gamma-Glutamyl-gamma-aminobutyraldehyde + NAD+ + H2O <=> 4-(L-gamma-Glutamylamino)butanoate + NADH + H+ (R07417, EC 1.2.1.99). Catalysed by 4-(gamma-glutamylamino)butanal dehydrogenase: PputGB1_3249, PputGB1_4109, PputGB1_1869. Alternatively: gamma-Glutamyl-gamma-aminobutyraldehyde + NADP+ + H2O <=> 4-(L-gamma-Glutamylamino)butanoate + NADPH + H+ (R07418, EC 1.2.1.99). Catalysed by 4-(gamma-glutamylamino)butanal dehydrogenase: PputGB1_3249, PputGB1_4109, PputGB1_1869.
Step 4: 4-(L-gamma-Glutamylamino)butanoate => 4-Aminobutanoate. Reaction R07419. No gene is listed for this step.

[Reaction sequence 6 (genes listed for only part of it)]
Step 1: Putrescine => N-Acetylputrescine. Reaction R01156. No gene is listed for this step.
Step 2: N-Acetylputrescine => N4-Acetylaminobutanal. N-Acetylputrescine + H2O + Oxygen <=> N4-Acetylaminobutanal + Ammonia + Hydrogen peroxide (R04025, EC 1.4.3.4). Catalysed by monoamine oxidase: PputGB1_5032.
Step 3: N4-Acetylaminobutanal => 4-Acetamidobutanoate. N4-Acetylaminobutanal + NAD+ + H2O <=> 4-Acetamidobutanoate + NADH + H+ (R05050, EC 1.2.1.3). Catalysed by aldehyde dehydrogenase (NAD+): PputGB1_2186.
Step 4: 4-Acetamidobutanoate => 4-Aminobutanoate. Reaction R01987. No gene is listed for this step.

[Further reactions]
- (S)-1-Pyrroline-5-carboxylate <=> L-Proline. L-Proline + NAD+ <=> (S)-1-Pyrroline-5-carboxylate + NADH + H+ (R01248, EC 1.5.1.2). Catalysed by pyrroline-5-carboxylate reductase: PputGB1_5145.
- L-Ornithine => Putrescine. L-Ornithine <=> Putrescine + CO2 (R00670, EC 4.1.1.17). Catalysed by ornithine decarboxylase: PputGB1_0908.
- 4-Guanidinobutanamide => 4-Guanidinobutanoate. 4-Guanidinobutanamide + H2O <=> 4-Guanidinobutanoate + Ammonia (R03180, EC 3.5.1.4). Catalysed by amidase: PputGB1_2840, PputGB1_2751, PputGB1_2215.
- 4-Guanidinobutanoate <=> 4-Aminobutanoate. 4-Guanidinobutanoate + H2O <=> 4-Aminobutanoate + Urea (R01990, EC 3.5.3.7). Catalysed by guanidinobutyrase: PputGB1_4029.
- L-Arginine => 5-Guanidino-2-oxopentanoate. L-Arginine + Pyruvate <=> 5-Guanidino-2-oxopentanoate + L-Alanine (R08197, EC 2.6.1.84). Catalysed by arginine:pyruvate transaminase: PputGB1_2185.
- 5-Guanidino-2-oxopentanoate => 4-Guanidinobutanal. 5-Guanidino-2-oxopentanoate <=> 4-Guanidinobutanal + CO2 (R03178, EC 4.1.1.75). Catalysed by 5-guanidino-2-oxopentanoate decarboxylase: PputGB1_2183.
- 4-Guanidinobutanal => 4-Guanidinobutanoate. 4-Guanidinobutanal + NAD+ + H2O <=> 4-Guanidinobutanoate + NADH + H+ (R03177, EC 1.2.1.54). Catalysed by 4-guanidinobutyraldehyde dehydrogenase / NAD-dependent aldehyde dehydrogenase: PputGB1_5330.
- Agmatine => N-Carbamoylputrescine. Agmatine + H2O <=> N-Carbamoylputrescine + Ammonia (R01416, EC 3.5.3.12). Catalysed by agmatine deiminase: PputGB1_0291, PputGB1_4623, PputGB1_4626.
- N-Carbamoylputrescine => Putrescine. N-Carbamoylputrescine + H2O <=> Putrescine + CO2 + Ammonia (R01152, EC 3.5.1.53). Catalysed by N-carbamoylputrescine amidase: PputGB1_4624.
- 4-Aminobutyraldehyde => 4-Aminobutanoate. 4-Aminobutyraldehyde + NADP+ + H2O <=> 4-Aminobutanoate + NADPH + H+ (R01986, EC 1.2.1.3). Catalysed by aldehyde dehydrogenase (NAD+): PputGB1_2186.
- 4-Aminobutyraldehyde => 4-Aminobutanoate. 4-Aminobutyraldehyde + NAD+ + H2O <=> 4-Aminobutanoate + NADH + H+ (R02549, EC 1.2.1.19, 1.2.1.3, 1.2.1.-). Catalysed by aldehyde dehydrogenase (NAD+): PputGB1_2186; aminobutyraldehyde dehydrogenase: PputGB1_1087; 4-guanidinobutyraldehyde dehydrogenase / NAD-dependent aldehyde dehydrogenase: PputGB1_5330.
- Putrescine => 4-Aminobutyraldehyde. Putrescine + Pyruvate <=> 4-Aminobutyraldehyde + L-Alanine (R08714, EC 2.6.1.113). Catalysed by putrescine---pyruvate transaminase: PputGB1_5242, PputGB1_1787, PputGB1_3250.
- Carboxyspermidine => Spermidine. Carboxyspermidine <=> Spermidine + CO2 (R09081, EC 4.1.1.96). Catalysed by carboxynorspermidine decarboxylase: PputGB1_2843.
- Spermidine => 4-Aminobutyraldehyde. Spermidine + Oxygen + H2O <=> 1,3-Diaminopropane + 4-Aminobutyraldehyde + Hydrogen peroxide (R01914, EC 1.5.99.6). Catalysed by spermidine dehydrogenase: PputGB1_3728.
- Spermidine => 4-Aminobutyraldehyde. Spermidine + Acceptor + H2O <=> 1,3-Diaminopropane + 4-Aminobutyraldehyde + Reduced acceptor (R01915, EC 1.5.99.6). Catalysed by spermidine dehydrogenase: PputGB1_3728.
- Creatine => Urea + Sarcosine. Creatine + H2O <=> Sarcosine + Urea (R01566, EC 3.5.3.3). Catalysed by creatinase: PputGB1_2232.
- Creatinine => N-Methylhydantoin. Creatinine + H2O <=> N-Methylhydantoin + Ammonia (R02922, EC 3.5.4.21). Catalysed by cytosine/creatinine deaminase: PputGB1_2651.
- N-Methylhydantoin <=> N-Carbamoylsarcosine. ATP + N-Methylhydantoin + 2 H2O <=> ADP + Orthophosphate + N-Carbamoylsarcosine (R03187, EC 3.5.2.14). Catalysed by N-methylhydantoinase A: PputGB1_2413; N-methylhydantoinase B: PputGB1_2414.
- L-Glutamate 5-semialdehyde => L-Glutamate. L-Glutamate 5-semialdehyde + NAD+ + H2O <=> L-Glutamate + NADH + H+ (R00245, EC 1.2.1.88). Catalysed by RHH-type transcriptional regulator, proline utilization regulon repressor / proline dehydrogenase / delta 1-pyrroline-5-carboxylate dehydrogenase: PputGB1_4996.
- (S)-1-Pyrroline-5-carboxylate => L-Glutamate. (S)-1-Pyrroline-5-carboxylate + NAD+ + 2 H2O <=> L-Glutamate + NADH + H+ (R00707, EC 1.2.1.88). Catalysed by RHH-type transcriptional regulator, proline utilization regulon repressor / proline dehydrogenase / delta 1-pyrroline-5-carboxylate dehydrogenase: PputGB1_4996.
- L-1-Pyrroline-3-hydroxy-5-carboxylate => Hydroxyproline. Hydroxyproline + NAD+ <=> L-1-Pyrroline-3-hydroxy-5-carboxylate + NADH + H+ (R03291, EC 1.5.1.2). Catalysed by pyrroline-5-carboxylate reductase: PputGB1_5145.
- L-1-Pyrroline-3-hydroxy-5-carboxylate => Hydroxyproline. Hydroxyproline + NADP+ <=> L-1-Pyrroline-3-hydroxy-5-carboxylate + NADPH + H+ (R03293, EC 1.5.1.2). Catalysed by pyrroline-5-carboxylate reductase: PputGB1_5145.
- L-4-Hydroxyglutamate semialdehyde => L-erythro-4-Hydroxyglutamate. L-erythro-4-Hydroxyglutamate + NADH + H+ <=> L-4-Hydroxyglutamate semialdehyde + NAD+ + H2O (R05051, EC 1.2.1.88). Catalysed by RHH-type transcriptional regulator, proline utilization regulon repressor / proline dehydrogenase / delta 1-pyrroline-5-carboxylate dehydrogenase: PputGB1_4996.
- L-1-Pyrroline-3-hydroxy-5-carboxylate => L-erythro-4-Hydroxyglutamate. L-1-Pyrroline-3-hydroxy-5-carboxylate + NAD+ + 2 H2O <=> L-erythro-4-Hydroxyglutamate + NADH + H+ (R04444, EC 1.2.1.88). Catalysed by RHH-type transcriptional regulator, proline utilization regulon repressor / proline dehydrogenase / delta 1-pyrroline-5-carboxylate dehydrogenase: PputGB1_4996.
- L-1-Pyrroline-3-hydroxy-5-carboxylate => L-erythro-4-Hydroxyglutamate. L-1-Pyrroline-3-hydroxy-5-carboxylate + NADP+ + 2 H2O <=> L-erythro-4-Hydroxyglutamate + NADPH + H+ (R04445, EC 1.2.1.88). Catalysed by RHH-type transcriptional regulator, proline utilization regulon repressor / proline dehydrogenase / delta 1-pyrroline-5-carboxylate dehydrogenase: PputGB1_4996.
- L-Ornithine <=> L-Proline. L-Ornithine <=> L-Proline + Ammonia (R00671, EC 4.3.1.12). Catalysed by ornithine cyclodeaminase: PputGB1_2392, PputGB1_1891.
- Peptide => L-Proline. Peptide + H2O <=> L-Proline + Peptide (R00135, EC 3.4.11.5). Catalysed by proline iminopeptidase: PputGB1_5078.
- Carboxynorspermidine => Norspermidine. Carboxynorspermidine <=> Norspermidine + CO2 (R09082, EC 4.1.1.96). Catalysed by carboxynorspermidine decarboxylase: PputGB1_2843.

Name of this pathway: Arginine and proline metabolism - Pseudomonas putida GB-1
KEGG pathway ppg00330
Class: Metabolism > Amino acid metabolism

[Modules complete in this genome]
- Proline biosynthesis, glutamate => proline (M00015)
- Arginine succinyltransferase pathway, arginine => glutamate (M00879)
- Proline degradation, proline => glutamate (M00970)
